Purine metabolism in an organism or community that the file does not name
Subsystem of Cellulomonas_0 (cgj-tang/MAMBO_MCMC_run), a genome-scale metabolic model of an organism or community that the file does not name. It holds 58 reactions and 52 genes.
The model file names no subsystems; reactions are grouped by the subsystem or pathway that their identifiers have in BiGG, VMH, KEGG or MetaCyc, so a group may be only a fragment of its pathway.

1. Ribonucleotide reductase: ATP, EC 1.17.4.2
   ATP + trdrd → H2O + dATP + trdox  (cytosol_0)
   Genes: kb|g.1537.peg.423

2. ATP:nucleoside-diphosphate phosphatransferase, EC 2.7.4.6
   ATP + dADP ⇌ ADP + dATP  (cytosol_0)
   Genes: kb|g.1537.peg.106

3. ATP:sulfate adenylyltransferase, EC 2.7.7.4
   ATP + Sulfate + H+ ⇌ PPi + APS  (cytosol_0)
   Genes: (kb|g.1537.peg.309) or (kb|g.1537.peg.500)

4. ATP:adenylylsulfate 3'-phosphotransferase, EC 2.7.1.25
   ATP + APS ⇌ ADP + 3-phosphoadenylylsulfate  (cytosol_0)
   Genes: kb|g.1537.peg.3204

5. ATP:GTP 3'-pyrophosphotransferase, EC 2.7.6.5
   ATP + GTP ⇌ AMP + Guanosine 5'-triphosphate,3'-diphosphate  (cytosol_0)
   Genes: (kb|g.1537.peg.253) or (kb|g.1537.peg.2180)

6. Ribonucleotide reductase: ADP, EC 1.17.4.1
   ADP + trdrd → H2O + dADP + trdox  (cytosol_0)
   Genes: ((kb|g.1537.peg.908) or (kb|g.1537.peg.104)) and ((kb|g.1537.peg.651) or (kb|g.1537.peg.3185)) and (kb|g.1537.peg.266)

7. ATP:AMP phosphotransferase, EC 2.7.4.11, 2.7.4.3
   ATP + dAMP ⇌ ADP + dADP  (cytosol_0)
   Genes: kb|g.1537.peg.42

8. 2'-Deoxyadenosine 5'-monophosphate phosphohydrolase, EC 3.1.3.5
   H2O + dAMP → Phosphate + H+ + Deoxyadenosine  (cytosol_0)
   Genes: kb|g.1537.peg.855

9. Deoxyadenosine aminohydrolase, EC 3.5.4.4
   H2O + H+ + Deoxyadenosine → NH3 + Deoxyinosine  (cytosol_0)
   Genes: (kb|g.1537.peg.1550) or (kb|g.1537.peg.2158)

10. Deoxyinosine:orthophosphate ribosyltransferase, EC 2.4.2.1, 2.4.2.4
   Phosphate + H+ + Deoxyinosine ⇌ HYXN + deoxyribose-1-phosphate  (cytosol_0)
   Genes: kb|g.1537.peg.1425

11. IMP:pyrophosphate phosphoribosyltransferase, EC 2.4.2.8
   PRPP + HYXN → PPi + IMP  (cytosol_0)
   Genes: kb|g.1537.peg.124

12. IMP 1,2-hydrolase (decyclizing), EC 2.1.2.3, 3.5.4.10
   H2O + IMP ⇌ FAICAR  (cytosol_0)
   Genes: (kb|g.1537.peg.1237) and (kb|g.1537.peg.1237)

13. 10-Formyltetrahydrofolate:5'-phosphoribosyl-5-amino-4-, EC 2.1.2.3
   10-Formyltetrahydrofolate + AICAR ⇌ Tetrahydrofolate + FAICAR  (cytosol_0)
   Genes: (kb|g.1537.peg.1237) and (kb|g.1537.peg.1237)

14. 10-Formyltetrahydrofolate:5'-phosphoribosylglycinamide, EC 2.1.2.2
   10-Formyltetrahydrofolate + GAR ⇌ H+ + Tetrahydrofolate + N-Formyl-GAR  (cytosol_0)
   Genes: kb|g.1537.peg.1820

15. 5'-Phosphoribosylformylglycinamide:L-glutamine amido-ligase, EC 6.3.5.3
   H2O + ATP + L-Glutamine + N-Formyl-GAR → ADP + Phosphate + L-Glutamate + H+ + 5'-Phosphoribosylformylglycinamidine  (cytosol_0)
   Genes: (kb|g.1537.peg.1864) and (kb|g.1537.peg.2344) and (kb|g.1537.peg.1903)

16. 2-(Formamido)-N1-(5-phosphoribosyl)acetamidine cyclo-ligase, EC 6.3.3.1
   ATP + 5'-Phosphoribosylformylglycinamidine ⇌ ADP + Phosphate + H+ + AIR  (cytosol_0)
   Genes: kb|g.1537.peg.1684

17. IMP:NAD+ oxidoreductase, EC 1.1.1.205
   H2O + NAD + IMP ⇌ NADH + H+ + XMP  (cytosol_0)
   Genes: (kb|g.1537.peg.2714) or (kb|g.1537.peg.1981)

18. Xanthosine-5'-phosphate:L-glutamine amido-ligase (AMP-forming), EC 6.3.5.2
   H2O + ATP + L-Glutamine + XMP → PPi + AMP + L-Glutamate + H+ + GMP  (cytosol_0)
   Genes: (kb|g.1537.peg.1501) or (kb|g.1537.peg.1508)

19. ATP:(d)GMP phosphotransferase, EC 2.7.4.8
   ATP + GMP ⇌ ADP + GDP  (cytosol_0)
   Genes: kb|g.1537.peg.2730

20. Guanosine 5'-monophosphate phosphohydrolase, EC 3.1.3.5
   H2O + GMP → Phosphate + H+ + Guanosine  (cytosol_0)
   Genes: kb|g.1537.peg.855

21. guanosine:orthophosphate ribosyltransferase, EC 2.4.2.1, 2.4.2.15
   Phosphate + H+ + Guanosine ⇌ Guanine + Ribose 1-phosphate  (cytosol_0)
   Genes: kb|g.1537.peg.1425

22. Deoxyguanosine:orthophosphate ribosyltransferase, EC 2.4.2.1, 2.4.2.4
   Phosphate + H+ + Deoxyguanosine ⇌ Guanine + deoxyribose-1-phosphate  (cytosol_0)
   Genes: kb|g.1537.peg.1425

23. GMP:pyrophosphate phosphoribosyltransferase, EC 2.4.2.22, 2.4.2.7, 2.4.2.8
   PRPP + Guanine → PPi + GMP  (cytosol_0)
   Genes: (kb|g.1537.peg.124) or (kb|g.1537.peg.212)

24. Deoxyadenosine:orthophosphate ribosyltransferase, EC 2.4.2.1
   Phosphate + H+ + Deoxyadenosine ⇌ Adenine + deoxyribose-1-phosphate  (cytosol_0)
   Genes: kb|g.1537.peg.1425

25. Adenosine:orthophosphate ribosyltransferase, EC 2.4.2.1
   Phosphate + H+ + Adenosine ⇌ Adenine + Ribose 1-phosphate  (cytosol_0)
   Genes: kb|g.1537.peg.1425

26. AMP:pyrophosphate phosphoribosyltransferase, EC 2.4.2.7, 2.4.2.8
   PRPP + Adenine → PPi + AMP  (cytosol_0)
   Genes: (kb|g.1537.peg.1116) or (kb|g.1537.peg.509)

27. Xanthosine:orthophosphate ribosyltransferase, EC 2.4.2.-, 2.4.2.1
   Phosphate + H+ + Xanthosine ⇌ XAN + Ribose 1-phosphate  (cytosol_0)
   Genes: kb|g.1537.peg.1425

28. xanthine:NAD+ oxidoreductase, EC 1.1.1.204, 1.17.1.4
   H2O + NAD + XAN → NADH + H+ + Urate  (cytosol_0)
   Genes: unknown gene and (kb|g.1537.peg.673) and unknown gene

29. Urate:oxygen oxidoreductase, EC 1.7.3.3
   H2O + O2 + Urate ⇌ H2O2 + 5-Hydroxyisourate  (cytosol_0)
   Genes: kb|g.1537.peg.881

30. Xanthine:NAD+ oxidoreductase, EC 1.17.1.4
   H2O + NAD + HYXN ⇌ NADH + H+ + XAN  (cytosol_0)
   Genes: kb|g.1537.peg.673

31. XMP:pyrophosphate phosphoribosyltransferase, EC 2.4.2.22, 2.4.2.8
   PRPP + XAN → PPi + XMP  (cytosol_0)
   Genes: (kb|g.1537.peg.124) or (kb|g.1537.peg.212)

32. Xanthosine 5'-phosphate phosphohydrolase, EC 3.1.3.5
   H2O + XMP → Phosphate + H+ + Xanthosine  (cytosol_0)
   Genes: kb|g.1537.peg.855

33. inosine:orthophosphate ribosyltransferase, EC 2.4.2.1, 2.4.2.15
   Phosphate + H+ + Inosine ⇌ HYXN + Ribose 1-phosphate  (cytosol_0)
   Genes: kb|g.1537.peg.1425

34. IMP:L-aspartate ligase (GDP-forming), EC 6.3.4.4
   GTP + L-Aspartate + IMP → Phosphate + GDP + 2 H+ + Adenylosuccinate  (cytosol_0)
   Genes: kb|g.1537.peg.1432

35. N6-(1,2-Dicarboxyethyl)AMP AMP-lyase, EC 4.3.2.2
   Adenylosuccinate ⇌ AMP + Fumarate  (cytosol_0)
   Genes: kb|g.1537.peg.560

36. 1-(5'-Phosphoribosyl)-5-amino-4-(N-succinocarboxamide)-imidazole, EC 4.3.2.2
   SAICAR ⇌ Fumarate + AICAR  (cytosol_0)
   Genes: kb|g.1537.peg.560

37. Inosine 5'-monophosphate phosphohydrolase, EC 3.1.3.5, 3.1.3.99
   H2O + IMP → Phosphate + H+ + Inosine  (cytosol_0)
   Genes: kb|g.1537.peg.855

38. 1-(5-Phosphoribosyl)-5-amino-4-carboxyimidazole:L-aspartate ligase, EC 6.3.2.6
   ATP + L-Aspartate + 5'-Phosphoribosyl-4-carboxy-5-aminoimidazole → ADP + Phosphate + 2 H+ + SAICAR  (cytosol_0)
   Genes: kb|g.1537.peg.1030

39. ADPribose ribophosphohydrolase, EC 3.6.1.-, 3.6.1.13, 3.6.1.21
   H2O + ADPribose → AMP + ribose-5-phosphate  (cytosol_0)
   Genes: (kb|g.1537.peg.2061) or (kb|g.1537.peg.939) or (kb|g.1537.peg.3494)

40. ATP:nucleoside-diphosphate phosphatransferase, EC 2.7.4.6
   ATP + IDP ⇌ ADP + ITP  (cytosol_0)
   Genes: kb|g.1537.peg.106

41. Ribonucleotide reductase: GTP, EC 1.17.4.2
   GTP + trdrd → H2O + dGTP + trdox  (cytosol_0)
   Genes: kb|g.1537.peg.423

42. dGTP triphosphohydrolase, EC 3.1.5.1
   H2O + dGTP ⇌ H+ + Deoxyguanosine + Triphosphate  (cytosol_0)
   Genes: (kb|g.1537.peg.1417) or (kb|g.1537.peg.1438)

43. ATP:nucleoside-diphosphate phosphatransferase, EC 2.7.4.6
   ATP + dGDP ⇌ ADP + dGTP  (cytosol_0)
   Genes: kb|g.1537.peg.106

44. 5-Phosphoribosylamine:pyrophosphate phosphoribosyltransferase, EC 2.4.2.14
   H2O + L-Glutamine + PRPP → PPi + L-Glutamate + 5-Phosphoribosylamine  (cytosol_0)
   Genes: kb|g.1537.peg.1541

45. 5-Phospho-D-ribosylamine:glycine ligase (ADP-forming), EC 6.3.4.13
   ATP + Glycine + 5-Phosphoribosylamine → ADP + Phosphate + H+ + GAR  (cytosol_0)
   Genes: kb|g.1537.peg.1921

46. ATP:AMP phosphotransferase, EC 2.7.4.3
   ATP + AMP ⇌ 2 ADP  (cytosol_0)
   Genes: kb|g.1537.peg.42

47. 1-(5-Phospho-D-ribosyl)-5-amino-4-imidazolecarboxylate carboxy-lyase, EC 4.1.1.21
   H+ + 5'-Phosphoribosyl-4-carboxy-5-aminoimidazole → CO2 + AIR  (cytosol_0)
   Genes: (kb|g.1537.peg.633) or (kb|g.1537.peg.533)

48. Ribonucleotide reductase: GDP, EC 1.17.4.1
   GDP + trdrd → H2O + dGDP + trdox  (cytosol_0)
   Genes: ((kb|g.1537.peg.908) or (kb|g.1537.peg.104)) and ((kb|g.1537.peg.651) or (kb|g.1537.peg.3185)) and (kb|g.1537.peg.266)

49. ATP:(d)GMP phosphotransferase, EC 2.7.4.12, 2.7.4.8
   ATP + dGMP ⇌ ADP + dGDP  (cytosol_0)
   Genes: kb|g.1537.peg.2730

50. ATP pyrophosphate-lyase (cyclizing), EC 4.6.1.1
   ATP → PPi + cAMP  (cytosol_0)
   Genes: (kb|g.1537.peg.2523) or (kb|g.1537.peg.1415)

51. 2'-Deoxyguanosine 5'-monophosphate phosphohydrolase, EC 3.1.3.5
   H2O + dGMP → Phosphate + H+ + Deoxyguanosine  (cytosol_0)
   Genes: kb|g.1537.peg.855

52. Adenosine 5'-monophosphate phosphohydrolase, EC 3.1.3.5
   H2O + AMP → Phosphate + H+ + Adenosine  (cytosol_0)
   Genes: kb|g.1537.peg.855

53. Adenosine aminohydrolase, EC 3.5.4.4
   H2O + H+ + Adenosine → NH3 + Inosine  (cytosol_0)
   Genes: (kb|g.1537.peg.1550) or (kb|g.1537.peg.2158)

54. ATP:nucleoside-diphosphate phosphatransferase, EC 2.7.4.6
   ATP + GDP ⇌ ADP + GTP  (cytosol_0)
   Genes: kb|g.1537.peg.106

55. Urea amidohydrolase, EC 3.5.1.5
   H2O + 2 H+ + Urea → CO2 + 2 NH3  (cytosol_0)
   Genes: ((kb|g.1537.peg.2799) and (kb|g.1537.peg.2408) and (kb|g.1537.peg.2875) and unknown genes and (kb|g.1537.peg.2383) and unknown gene)

56. ATP phosphohydrolase (protein-secreting), EC 3.6.1.15, 3.6.1.3, 3.6.1.5
   H2O + ATP → ADP + Phosphate + H+  (cytosol_0)
   Genes: unknown gene

57. rxn04457
   H+ + 5-Hydroxy-2-oxo-4-ureido-2,5-dihydro-1H-imidazole-5-carboxylate → CO2 + (R)-Allantoin  (cytosol_0)
   Genes: unknown gene

58. rxn04456, EC 4.1.1.-
   H+ + 5-Hydroxy-2-oxo-4-ureido-2,5-dihydro-1H-imidazole-5-carboxylate → CO2 + Allantoin  (cytosol_0)
   Genes: unknown gene